Reactions with no subsystem in Yarrowia lipolytica (part 3 of 5)
Subsystem of v4.1.2 (Halion1/dFBA-Y.lipo), a genome-scale metabolic model of Yarrowia lipolytica. It holds 683 reactions and 183 genes.

246. 4-hydroxy-2-oxoglutarate transport (y001609)
   4-hydroxy-2-oxoglutarate [cytoplasm] <=> 4-hydroxy-2-oxoglutarate [mitochondrion]
   Note: Modeling reaction required for intercellular transport, gene unknown

247. 4-hydroxy-2-oxoglutarate transport (y001610)
   4-hydroxy-2-oxoglutarate [cytoplasm] <=> 4-hydroxy-2-oxoglutarate [peroxisome]
   Note: Modeling reaction required for intercellular transport, gene unknown

248. 4-hydroxybenzoate transport (y001611)
   4-hydroxybenzoate [cytoplasm] <=> 4-hydroxybenzoate [mitochondrion]
   Note: Modeling reaction required for intercellular transport, gene unknown

249. 7,8-diaminononanoate transport (y001628)
   7,8-diaminononanoate [extracellular] <=> 7,8-diaminononanoate [cytoplasm]
   Note: Modeling reaction required for intercellular transport, gene unknown

250. acetaldehyde transport (y001632)
   acetaldehyde [mitochondrion] <=> acetaldehyde [cytoplasm]
   Note: Modeling reaction required for intercellular transport, gene unknown

251. acetaldehyde transport (y001633)
   acetaldehyde [extracellular] <=> acetaldehyde [cytoplasm]
   Note: Modeling reaction required for intercellular transport, gene unknown

252. acetylcarnitine transport (y001638)
   O-acetylcarnitine [peroxisome] => O-acetylcarnitine [cytoplasm]
   Note: Modeling reaction required for intercellular transport, gene unknown

253. ADP transport (y001644)
   ADP [cytoplasm] <=> ADP [nucleus]
   Note: Modeling reaction required for intercellular transport, gene unknown

254. ADP transport (y001645)
   ADP [cytoplasm] <=> ADP [endoplasmic reticulum]
   Note: Modeling reaction required for intercellular transport, gene unknown

255. AMP transport (y001656)
   AMP [nucleus] <=> AMP [cytoplasm]
   Note: Modeling reaction required for intercellular transport, gene unknown

256. ATP diffusion (y001660)
   ATP [cytoplasm] <=> ATP [nucleus]
   Note: Modeling reaction required for intercellular transport, gene unknown

257. ATP transport (y001661)
   ATP [cytoplasm] <=> ATP [endoplasmic reticulum]
   Note: Modeling reaction required for intercellular transport, gene unknown

258. bicarbonate formation (y001664)
   CO2 + H2O <=> H+ + bicarbonate  (mitochondrion)
   Note: Manual curation

259. bicarbonate formation (y001665)
   H2O + CO2 <=> H+ + bicarbonate  (nucleus)
   Note: Manual curation

260. bicarbonate transport (y001669)
   bicarbonate [cytoplasm] <=> bicarbonate [nucleus]
   Note: Modeling reaction required for intercellular transport, gene unknown

261. bicarbonate formation (y001667)
   CO2 + H2O <=> bicarbonate + H+  (cytoplasm)
   Note: Manual curation

262. bicarbonate formation (y001668)
   H2O + CO2 <=> H+ + bicarbonate  (extracellular)
   Note: Manual curation

263. ceramide transport (y001676)
   ceramide-1 (C24) [Golgi] <=> ceramide-1 (C24) [endoplasmic reticulum]
   Note: Modeling reaction required for intercellular transport, gene unknown

264. ceramide-1 hydroxylase (24C) (y000260), EC 1.-.-.-
   ceramide-1 (C24) + H+ + NADPH + oxygen => ceramide-2' (C24) + H2O + NADP(+)  (endoplasmic reticulum)
   Genes: YALI0F12749g
   Evidence: PMID 18296751, 9368039
   Note: Reaction included due to orthology and bidirectional BLAST with S. cerevisiae gene, added by getModelFromHomology

265. ceramide-2' (sphinganine:n-C24:0OH) transport (y001121)
   ceramide-2' (C24) [endoplasmic reticulum] <=> ceramide-2' (C24) [Golgi]
   Evidence: PMID 12484746
   Note: Modeling reaction required for intercellular transport, gene unknown

266. NADP(+) transport (y001963)
   NADP(+) [cytoplasm] <=> NADP(+) [endoplasmic reticulum]
   Note: Modeling reaction required for intercellular transport, gene unknown

267. ceramide transport (y001677)
   ceramide-2 (C24) [Golgi] <=> ceramide-2 (C24) [endoplasmic reticulum]
   Note: Modeling reaction required for intercellular transport, gene unknown

268. ceramide-3 synthase (24C) (y000267), EC 1.-.-.-
   ceramide-2 (C24) + H+ + NADPH + oxygen => ceramide-3 (C24) + H2O + NADP(+)  (endoplasmic reticulum)
   Genes: YALI0F12749g
   Evidence: PMID 18296751, 9368039
   Note: Reaction included due to orthology and bidirectional BLAST with S. cerevisiae gene, added by getModelFromHomology

269. ceramide-4 synthase (24C) (y000269), EC 1.-.-.-
   ceramide-3 (C24) + H+ + NADPH + oxygen => ceramide-4 (C24) + H2O + NADP(+)  (endoplasmic reticulum)
   Genes: YALI0F12749g
   Evidence: PMID 18296751, 9368039
   Note: Reaction included due to orthology and bidirectional BLAST with S. cerevisiae gene, added by getModelFromHomology

270. ceramide transport (y001678)
   ceramide-4 (C24) [Golgi] <=> ceramide-4 (C24) [endoplasmic reticulum]
   Note: Modeling reaction required for intercellular transport, gene unknown

271. ceramide-3 (Phytosphingosine:n-C24:0OH) transport (y001123)
   ceramide-3 (C24) [endoplasmic reticulum] <=> ceramide-3 (C24) [Golgi]
   Evidence: PMID 12484746
   Note: Modeling reaction required for intercellular transport, gene unknown

272. ceramide transport (y001679)
   ceramide-1 (C26) [Golgi] <=> ceramide-1 (C26) [endoplasmic reticulum]
   Note: Modeling reaction required for intercellular transport, gene unknown

273. ceramide-1 hydroxylase (26C) (y000262), EC 1.-.-.-
   ceramide-1 (C26) + H+ + NADPH + oxygen => ceramide-2' (C26) + H2O + NADP(+)  (endoplasmic reticulum)
   Genes: YALI0F12749g
   Evidence: PMID 18296751, 9368039
   Note: Reaction included due to orthology and bidirectional BLAST with S. cerevisiae gene, added by getModelFromHomology

274. ceramide-2' (sphinganine:n-C26:0OH) transport (y001122)
   ceramide-2' (C26) [endoplasmic reticulum] <=> ceramide-2' (C26) [Golgi]
   Evidence: PMID 12484746
   Note: Modeling reaction required for intercellular transport, gene unknown

275. ceramide transport (y001680)
   ceramide-2 (C26) [Golgi] <=> ceramide-2 (C26) [endoplasmic reticulum]
   Note: Modeling reaction required for intercellular transport, gene unknown

276. ceramide-3 synthase (26C) (y000268), EC 1.-.-.-
   ceramide-2 (C26) + H+ + NADPH + oxygen => ceramide-3 (C26) + H2O + NADP(+)  (endoplasmic reticulum)
   Genes: YALI0F12749g
   Evidence: PMID 18296751, 9368039
   Note: Reaction included due to orthology and bidirectional BLAST with S. cerevisiae gene, added by getModelFromHomology

277. ceramide-4 synthase (26C) (y000270), EC 1.-.-.-
   ceramide-3 (C26) + H+ + NADPH + oxygen => ceramide-4 (C26) + H2O + NADP(+)  (endoplasmic reticulum)
   Genes: YALI0F12749g
   Evidence: PMID 18296751, 9368039
   Note: Reaction included due to orthology and bidirectional BLAST with S. cerevisiae gene, added by getModelFromHomology

278. ceramide transport (y001681)
   ceramide-4 (C26) [Golgi] <=> ceramide-4 (C26) [endoplasmic reticulum]
   Note: Modeling reaction required for intercellular transport, gene unknown

279. ceramide-3 (Phytosphingosine:n-C26:0OH) transport (y001124)
   ceramide-3 (C26) [endoplasmic reticulum] <=> ceramide-3 (C26) [Golgi]
   Evidence: PMID 12484746
   Note: Modeling reaction required for intercellular transport, gene unknown

280. citrate transport (y001686)
   citrate [extracellular] <=> citrate [cytoplasm]
   Note: Modeling reaction required for intercellular transport, gene unknown

281. AKG transporter, mitochonrial (y001112)
   2-oxoglutarate [cytoplasm] + citrate [mitochondrion] <=> 2-oxoglutarate [mitochondrion] + citrate [cytoplasm]
   Genes: YALI0B10736g
   Evidence: PMID 20371607
   Note: Reaction included due to orthology and bidirectional BLAST with S. cerevisiae gene, added by getModelFromHomology

282. 2-oxoadipate and 2-oxoglutarate transport (y001099)
   2-oxoadipic acid [mitochondrion] + 2-oxoglutarate [cytoplasm] <=> 2-oxoadipic acid [cytoplasm] + 2-oxoglutarate [mitochondrion]
   Genes: YALI0D02629g
   Evidence: PMID 16844075, 11013234
   Note: Reaction included due to orthology and bidirectional BLAST with S. cerevisiae gene, added by getModelFromHomology

283. oxoglutarate/malate exchange (y002132)
   (S)-malate [cytoplasm] + 2-oxoglutarate [mitochondrion] => (S)-malate [mitochondrion] + 2-oxoglutarate [cytoplasm]
   Genes: YALI0D02629g
   Evidence: PMID 16844075
   Note: Reaction included due to orthology and bidirectional BLAST with S. cerevisiae gene, added by getModelFromHomology

284. citrate transport (y001126)
   (S)-malate [mitochondrion] + citrate [cytoplasm] <=> (S)-malate [cytoplasm] + citrate [mitochondrion]
   Genes: YALI0F26323g
   Note: Reaction included due to orthology and bidirectional BLAST with S. cerevisiae gene, added by getModelFromHomology

285. malate transport (y001226)
   (S)-malate [cytoplasm] + phosphate [mitochondrion] => (S)-malate [mitochondrion] + phosphate [cytoplasm]
   Genes: YALI0B03344g
   Note: Reaction included due to orthology and bidirectional BLAST with S. cerevisiae gene, added by getModelFromHomology

286. alpha-ketoglutarate/malate transporter (y001652)
   2-oxoglutarate [cytoplasm] + (S)-malate [extracellular] <=> (S)-malate [cytoplasm] + 2-oxoglutarate [extracellular]
   Note: Modeling reaction required for intercellular transport, gene unknown

287. L-malate transport (y001901)
   (S)-malate [extracellular] <=> (S)-malate [cytoplasm]
   Genes: YALI0E32901g or YALI0C15488g
   Note: Modeling reaction required for intercellular transport, gene unknown

288. malate/oxaloacetate shuttle (y001930)
   (S)-malate [peroxisome] + oxaloacetate [cytoplasm] <=> (S)-malate [cytoplasm] + oxaloacetate [peroxisome]
   Note: Modeling reaction required for intercellular transport, gene unknown

289. 2-oxoglutarate transport (y001588)
   2-oxoglutarate [extracellular] <=> 2-oxoglutarate [cytoplasm]
   Note: Modeling reaction required for intercellular transport, gene unknown

290. taurine dioxygenase (y001029), EC 1.14.11.-
   2-oxoglutarate + oxygen + taurine => aminoacetaldehyde + CO2 + H+ + succinate + sulphite  (cytoplasm)
   Genes: YALI0F22825g
   Evidence: PMID 10482536
   Note: Reaction included due to orthology and bidirectional BLAST with S. cerevisiae gene, added by getModelFromHomology

291. succinate transport (y001264)
   phosphate [mitochondrion] + succinate [cytoplasm] => phosphate [cytoplasm] + succinate [mitochondrion]
   Genes: YALI0C15488g
   Note: Reaction included due to orthology and bidirectional BLAST with S. cerevisiae gene, added by getModelFromHomology

292. succinate-fumarate transport (y001265)
   fumarate [mitochondrion] + succinate [cytoplasm] => fumarate [cytoplasm] + succinate [mitochondrion]
   Genes: YALI0E34672g
   Evidence: PMID 9395087
   Note: Reaction included due to orthology and bidirectional BLAST with S. cerevisiae gene, added by getModelFromHomology

293. formate transport (y001796)
   fumarate [extracellular] <=> fumarate [cytoplasm]
   Note: Modeling reaction required for intercellular transport, gene unknown

294. succinate transport (y002057)
   succinate [extracellular] <=> succinate [cytoplasm]
   Genes: YALI0C15488g
   Note: Modeling reaction required for intercellular transport, gene unknown

295. sulfite transport (y001267)
   sulphite [cytoplasm] => sulphite [extracellular]
   Genes: YALI0E24167g
   Evidence: PMID 10870099
   Note: Reaction included due to orthology with S. cerevisiae gene, added by getModelFromHomology

296. 2-oxoglutarate transport (y001587)
   2-oxoglutarate [cytoplasm] <=> 2-oxoglutarate [nucleus]
   Note: Modeling reaction required for intercellular transport, gene unknown

297. AKG transporter, peroxisome (y001647)
   2-oxoglutarate [cytoplasm] <=> 2-oxoglutarate [peroxisome]
   Note: Modeling reaction required for intercellular transport, gene unknown

298. citrate transport (y001127)
   citrate [cytoplasm] + phosphoenolpyruvate [mitochondrion] <=> citrate [mitochondrion] + phosphoenolpyruvate [cytoplasm]
   Genes: YALI0F26323g
   Note: Reaction included due to orthology and bidirectional BLAST with S. cerevisiae gene, added by getModelFromHomology

299. citrate transport (y001128)
   citrate [cytoplasm] + isocitrate [mitochondrion] <=> citrate [mitochondrion] + isocitrate [cytoplasm]
   Genes: YALI0F26323g
   Note: Reaction included due to orthology and bidirectional BLAST with S. cerevisiae gene, added by getModelFromHomology

300. CO2 transport (y001691)
   CO2 [cytoplasm] <=> CO2 [endoplasmic reticulum]
   Note: Modeling reaction required for intercellular transport, gene unknown

301. CO2 transport (y001694)
   CO2 [nucleus] <=> CO2 [cytoplasm]
   Note: Modeling reaction required for intercellular transport, gene unknown

302. CO2 transport (y001695)
   CO2 [cytoplasm] <=> CO2 [peroxisome]
   Note: Modeling reaction required for intercellular transport, gene unknown

303. CO2 transport (y001696)
   CO2 [cytoplasm] <=> CO2 [mitochondrion]
   Note: Modeling reaction required for intercellular transport, gene unknown

304. CO2 transport (y001697)
   CO2 [cytoplasm] <=> CO2 [extracellular]
   Note: Modeling reaction required for intercellular transport, gene unknown

305. coenzyme A transport (y001698)
   CoA [cytoplasm] <=> CoA [endoplasmic reticulum]
   Note: Modeling reaction required for intercellular transport, gene unknown

306. coenzyme A transport (y001699)
   CoA [cytoplasm] <=> CoA [nucleus]
   Note: Modeling reaction required for intercellular transport, gene unknown

307. coenzyme A transport (y001700)
   CoA [peroxisome] <=> CoA [cytoplasm]
   Note: Modeling reaction required for intercellular transport, gene unknown

308. cytidylate kinase (CMP) (y001703)
   ATP + CMP => ADP + CDP  (cytoplasm)
   Genes: YALI0F09339g
   Note: Reaction included due to orthology with S. cerevisiae gene

309. CDP transport (y001675)
   CDP [cytoplasm] <=> CDP [nucleus]
   Note: Modeling reaction required for intercellular transport, gene unknown

310. CDP transport, cytoplasm-ER membrane (y003539)
   CDP [cytoplasm] <=> CDP [endoplasmic reticulum membrane]
   Note: Modeling reaction required for intercellular transport, gene unknown

311. cytidylate kinase (dCMP) (y001704)
   ATP + dCMP <=> ADP + dCDP  (cytoplasm)
   Genes: YALI0F09339g
   Note: Reaction included due to orthology with S. cerevisiae gene

312. dCDP transport (y001721)
   dCDP [cytoplasm] <=> dCDP [nucleus]
   Note: Modeling reaction required for intercellular transport, gene unknown

313. D-arabinose transport (y001707)
   D-arabinose [extracellular] <=> D-arabinose [cytoplasm]
   Note: Modeling reaction required for intercellular transport, gene unknown

314. D-arabinose 1-dehydrogenase (NAD) (y000320), EC 1.1.1.116
   D-arabinose + NAD => D-arabinono-1,4-lactone + H+ + NADH  (cytoplasm)
   Genes: YALI0F30811g
   Evidence: PMID 17097644
   Note: Reaction included due to orthology and bidirectional BLAST with S. cerevisiae gene, added by getModelFromHomology

315. D-arabinono-1,4-lactone oxidase (y000319), EC 1.1.3.37
   D-arabinono-1,4-lactone + oxygen <=> dehydro-D-arabinono-1,4-lactone + hydrogen peroxide  (cytoplasm)
   Genes: YALI0A21263g
   Evidence: PMID 10508108
   Note: Reaction included due to orthology and bidirectional BLAST with S. cerevisiae gene, added by getModelFromHomology

316. D-arabinose 1-dehydrogenase (NADP) (y000321), EC 1.1.1.117
   D-arabinose + NADP(+) => D-arabinono-1,4-lactone + H+ + NADPH  (cytoplasm)
   Genes: YALI0A15906g or YALI0B07117g or YALI0B21780g or YALI0C09119g or YALI0C13508g or YALI0D04092g or YALI0E18348g or YALI0F06974g

317. D-erythrose 4-phosphate transport (y001708)
   D-erythrose 4-phosphate [cytoplasm] <=> D-erythrose 4-phosphate [mitochondrion]
   Note: Modeling reaction required for intercellular transport, gene unknown

318. D-sorbitol transport (y001717)
   D-glucitol [extracellular] <=> D-glucitol [cytoplasm]
   Note: Modeling reaction required for intercellular transport, gene unknown

319. D-xylose transport (y001719)
   D-xylose [extracellular] <=> D-xylose [cytoplasm]
   Note: Modeling reaction required for intercellular transport, gene unknown

320. deamino-NAD+ diffusion (y001726)
   deamido-NAD(+) [cytoplasm] <=> deamido-NAD(+) [nucleus]
   Note: Modeling reaction required for intercellular transport, gene unknown

321. deoxycytidine transport (y001731)
   deoxycytidine [extracellular] => deoxycytidine [cytoplasm]
   Note: Modeling reaction required for intercellular transport, gene unknown

322. deoxyuridine transport (y001735)
   2'-deoxyuridine [extracellular] => 2'-deoxyuridine [cytoplasm]
   Note: Modeling reaction required for intercellular transport, gene unknown

323. dGDP transport (y001737)
   dGDP [cytoplasm] <=> dGDP [nucleus]
   Note: Modeling reaction required for intercellular transport, gene unknown

324. dihydrofolate transport (y001743)
   dihydrofolic acid [cytoplasm] <=> dihydrofolic acid [mitochondrion]
   Note: Modeling reaction required for intercellular transport, gene unknown

325. dihydropteroate transport (y001745)
   7,8-dihydropteroate [cytoplasm] <=> 7,8-dihydropteroate [mitochondrion]
   Note: Modeling reaction required for intercellular transport, gene unknown

326. dihydroxyacetone phosphate transport (y001746)
   dihydroxyacetone phosphate [mitochondrion] <=> dihydroxyacetone phosphate [cytoplasm]
   Evidence: PMID 22672422
   Note: Modeling reaction required for intercellular transport, gene unknown

327. dihydroxyacetone phosphate transport, cytoplasm-ER membrane (y003535)
   dihydroxyacetone phosphate [cytoplasm] <=> dihydroxyacetone phosphate [endoplasmic reticulum membrane]
   Note: Modeling reaction required for intercellular transport, gene unknown

328. dihydroxyacetone phosphate transport, cytoplasm-lipid particle (y003582)
   dihydroxyacetone phosphate [cytoplasm] <=> dihydroxyacetone phosphate [lipid particle]
   Note: Modeling reaction required for intercellular transport, gene unknown

329. diphosphate transport (y001747)
   diphosphate [cytoplasm] <=> diphosphate [peroxisome]
   Note: Modeling reaction required for intercellular transport, gene unknown

330. dolichol phosphate transport (y001748)
   dolichyl phosphate [cytoplasm] <=> dolichyl phosphate [endoplasmic reticulum]
   Note: Modeling reaction required for intercellular transport, gene unknown

331. dUDP diffusion (y001751)
   dUDP [cytoplasm] <=> dUDP [nucleus]
   Note: Modeling reaction required for intercellular transport, gene unknown

332. dUMP transport (y001752)
   dUMP [cytoplasm] <=> dUMP [nucleus]
   Note: Modeling reaction required for intercellular transport, gene unknown

333. farnesyl diphosphate transport (y001766)
   farnesyl diphosphate [cytoplasm] <=> farnesyl diphosphate [mitochondrion]
   Note: Modeling reaction required for intercellular transport, gene unknown

334. myristate (n-C14:0) transport (y001777)
   myristate [extracellular] <=> myristate [cytoplasm]
   Note: Modeling reaction required for intercellular transport, gene unknown

335. fatty acid transport (y001772)
   myristate [cytoplasm] <=> myristate [peroxisome]
   Note: Modeling reaction required for intercellular transport, gene unknown

336. myristate transport, cytoplasm-ER membrane (y003509)
   myristate [cytoplasm] <=> myristate [endoplasmic reticulum membrane]
   Note: Modeling reaction required for intercellular transport, gene unknown

337. myristate transport, ER membrane-lipid particle (y003682)
   myristate [endoplasmic reticulum membrane] <=> myristate [lipid particle]
   Note: Modeling reaction required for intercellular transport, gene unknown

338. formate transport (y001794)
   formate [mitochondrion] => formate [cytoplasm]
   Note: Modeling reaction required for intercellular transport, gene unknown

339. formate transport (y001795)
   formate [extracellular] <=> formate [cytoplasm]
   Note: Modeling reaction required for intercellular transport, gene unknown

340. fumarate(2-) exchange (y001798)
   fumarate =>  (extracellular)
   Genes: YALI0E32901g or YALI0C15488g
   Note: Modeling reaction

341. GDP transport (y001801)
   GDP [Golgi] <=> GDP [cytoplasm]
   Note: Modeling reaction required for intercellular transport, gene unknown

342. GDP transport (y001802)
   GDP [cytoplasm] <=> GDP [nucleus]
   Note: Modeling reaction required for intercellular transport, gene unknown

343. glucose transport, vacuolar (y001805)
   D-glucose [cytoplasm] <=> D-glucose [vacuole]
   Note: Modeling reaction required for intercellular transport, gene unknown

344. glycerol-3-phosphate shuttle (y001809)
   glycerol 3-phosphate [cytoplasm] <=> glycerol 3-phosphate [mitochondrion]
   Evidence: PMID 22672422
   Note: Modeling reaction required for intercellular transport, gene unknown

345. glycerol 3-phosphate transport, mitochondrion-mitochondrial membrane (y003958)
   glycerol 3-phosphate [mitochondrion] <=> glycerol 3-phosphate [mitochondrial membrane]
   Note: Modeling reaction required for intercellular transport, gene unknown

346. glycoaldehyde transport (y001813)
   glycolaldehyde [extracellular] <=> glycolaldehyde [cytoplasm]
   Note: Modeling reaction required for intercellular transport, gene unknown

347. glycoaldehyde transport (y001812)
   glycolaldehyde [cytoplasm] <=> glycolaldehyde [mitochondrion]
   Note: Modeling reaction required for intercellular transport, gene unknown

348. glyoxylate transport (y001816)
   glyoxylate [cytoplasm] <=> glyoxylate [extracellular]
   Note: Modeling reaction required for intercellular transport, gene unknown

349. glyoxylate transport (y001817)
   glyoxylate [cytoplasm] <=> glyoxylate [peroxisome]
   Note: Modeling reaction required for intercellular transport, gene unknown

350. guanosine transport (y001823)
   guanosine [extracellular] => guanosine [cytoplasm]
   Note: Modeling reaction required for intercellular transport, gene unknown

351. H+ diffusion (y001824)
   H+ [extracellular] => H+ [cytoplasm]
   Note: Modeling reaction required for intercellular transport, gene unknown

352. H+ diffusion (y001825)
   H+ [cytoplasm] <=> H+ [endoplasmic reticulum]
   Note: Modeling reaction required for intercellular transport, gene unknown

353. H+ diffusion (y001826)
   H+ [cytoplasm] <=> H+ [Golgi]
   Note: Modeling reaction required for intercellular transport, gene unknown

354. H+ diffusion (y001827)
   H+ [cytoplasm] <=> H+ [lipid particle]
   Note: Modeling reaction required for intercellular transport, gene unknown

355. H+ diffusion (y001829)
   H+ [cytoplasm] <=> H+ [nucleus]
   Note: Modeling reaction required for intercellular transport, gene unknown

356. H+ diffusion (y001830)
   H+ [cytoplasm] <=> H+ [peroxisome]
   Note: Modeling reaction required for intercellular transport, gene unknown

357. H+ diffusion (y001831)
   H+ [cytoplasm] <=> H+ [vacuole]
   Note: Modeling reaction required for intercellular transport, gene unknown

358. hexadecanoate (n-C16:0) transport (y001835)
   palmitate [extracellular] <=> palmitate [cytoplasm]
   Note: Modeling reaction required for intercellular transport, gene unknown

359. fatty acid transport (y001774)
   palmitate [cytoplasm] <=> palmitate [peroxisome]
   Note: Modeling reaction required for intercellular transport, gene unknown

360. palmitate transport, cytoplasm-ER membrane (y003510)
   palmitate [cytoplasm] <=> palmitate [endoplasmic reticulum membrane]
   Note: Modeling reaction required for intercellular transport, gene unknown

361. hexadecanoate (n-C16:0) transport, cytoplasm-lipid particle (y003571)
   palmitate [cytoplasm] <=> palmitate [lipid particle]
   Note: Modeling reaction required for intercellular transport, gene unknown

362. palmitate transport, cell envelope-cytoplasm (y003608)
   palmitate [cell envelope] <=> palmitate [cytoplasm]
   Note: Modeling reaction required for intercellular transport, gene unknown

363. palmitate transport, mitochondrial membrane-cytoplasm (y003678)
   palmitate [mitochondrial membrane] <=> palmitate [cytoplasm]
   Note: Modeling reaction required for intercellular transport, gene unknown

364. hexadecenoate (n-C16:1) transport (y001836)
   palmitoleate [extracellular] <=> palmitoleate [cytoplasm]
   Note: Modeling reaction required for intercellular transport, gene unknown

365. fatty acid transport (y001775)
   palmitoleate [cytoplasm] <=> palmitoleate [peroxisome]
   Note: Modeling reaction required for intercellular transport, gene unknown

366. palmitoleate transport, cytoplasm-ER membrane (y003511)
   palmitoleate [cytoplasm] <=> palmitoleate [endoplasmic reticulum membrane]
   Note: Modeling reaction required for intercellular transport, gene unknown

367. hexadecenoate (n-C16:1) transport, cytoplasm-lipid particle (y003572)
   palmitoleate [cytoplasm] <=> palmitoleate [lipid particle]
   Note: Modeling reaction required for intercellular transport, gene unknown

368. palmitoleate transport, cell envelope-cytoplasm (y003609)
   palmitoleate [cell envelope] <=> palmitoleate [cytoplasm]
   Note: Modeling reaction required for intercellular transport, gene unknown

369. hydrogen peroxide transport (y001839)
   hydrogen peroxide [cytoplasm] <=> hydrogen peroxide [nucleus]
   Note: Modeling reaction required for intercellular transport, gene unknown

370. hydroxymethylglutaryl-CoA transport (y001840)
   3-hydroxy-3-methylglutaryl-CoA [cytoplasm] <=> 3-hydroxy-3-methylglutaryl-CoA [mitochondrion]
   Note: Modeling reaction required for intercellular transport, gene unknown

371. hypoxanthine transport (y001842)
   hypoxanthine [extracellular] <=> hypoxanthine [cytoplasm]
   Note: Modeling reaction required for intercellular transport, gene unknown

372. indole-3-acetaldehyde transport (y001844)
   indol-3-ylacetaldehyde [cytoplasm] <=> indol-3-ylacetaldehyde [mitochondrion]
   Note: Modeling reaction required for intercellular transport, gene unknown

373. indole-3-acetaldehyde transport (y001845)
   indol-3-ylacetaldehyde [cytoplasm] <=> indol-3-ylacetaldehyde [extracellular]
   Note: Modeling reaction required for intercellular transport, gene unknown

374. indole-3-acetate transport (y001846)
   indole-3-acetate [cytoplasm] <=> indole-3-acetate [mitochondrion]
   Note: Modeling reaction required for intercellular transport, gene unknown

375. inosine transport (y001848)
   inosine [extracellular] => inosine [cytoplasm]
   Note: Modeling reaction required for intercellular transport, gene unknown

376. IPC transport (y001851)
   inositol-P-ceramide A (C24) [Golgi] <=> inositol-P-ceramide A (C24) [endoplasmic reticulum]
   Note: Modeling reaction required for intercellular transport, gene unknown

377. IPC transport (y001852)
   inositol-P-ceramide B (C24) [Golgi] <=> inositol-P-ceramide B (C24) [endoplasmic reticulum]
   Note: Modeling reaction required for intercellular transport, gene unknown

378. IPC transport (y001853)
   inositol-P-ceramide B' (C24) [Golgi] <=> inositol-P-ceramide B' (C24) [endoplasmic reticulum]
   Note: Modeling reaction required for intercellular transport, gene unknown

379. IPC transport (y001854)
   inositol-P-ceramide C (C24) [Golgi] <=> inositol-P-ceramide C (C24) [endoplasmic reticulum]
   Note: Modeling reaction required for intercellular transport, gene unknown

380. IPC transport (y001855)
   inositol-P-ceramide D (C24) [Golgi] <=> inositol-P-ceramide D (C24) [endoplasmic reticulum]
   Note: Modeling reaction required for intercellular transport, gene unknown

381. IPC transport (y001856)
   inositol-P-ceramide A (C26) [Golgi] <=> inositol-P-ceramide A (C26) [endoplasmic reticulum]
   Note: Modeling reaction required for intercellular transport, gene unknown

382. IPC transport (y001857)
   inositol-P-ceramide B (C26) [Golgi] <=> inositol-P-ceramide B (C26) [endoplasmic reticulum]
   Note: Modeling reaction required for intercellular transport, gene unknown

383. IPC transport (y001858)
   inositol-P-ceramide B' (C26) [Golgi] <=> inositol-P-ceramide B' (C26) [endoplasmic reticulum]
   Note: Modeling reaction required for intercellular transport, gene unknown

384. IPC transport (y001859)
   inositol-P-ceramide C (C26) [Golgi] <=> inositol-P-ceramide C (C26) [endoplasmic reticulum]
   Note: Modeling reaction required for intercellular transport, gene unknown

385. IPC transport (y001860)
   inositol-P-ceramide D (C26) [Golgi] <=> inositol-P-ceramide D (C26) [endoplasmic reticulum]
   Note: Modeling reaction required for intercellular transport, gene unknown

386. L-alanine transport (y001874)
   L-alanine [mitochondrion] => L-alanine [cytoplasm]
   Note: Modeling reaction required for intercellular transport, gene unknown

387. L-arabinitol transport (y001876)
   L-arabinitol [extracellular] <=> L-arabinitol [cytoplasm]
   Note: Modeling reaction required for intercellular transport, gene unknown

388. L-arabinoase transport (y001877)
   L-arabinose [extracellular] <=> L-arabinose [cytoplasm]
   Note: Modeling reaction required for intercellular transport, gene unknown

389. L-carnitine transport (y001882)
   (R)-carnitine [mitochondrion] => (R)-carnitine [cytoplasm]
   Note: Modeling reaction required for intercellular transport, gene unknown

390. L-erythro-4-hydroxyglutamate transport (y001884)
   erythro-4-hydroxy-L-glutamic acid [cytoplasm] <=> erythro-4-hydroxy-L-glutamic acid [mitochondrion]
   Note: Modeling reaction required for intercellular transport, gene unknown

391. L-erythro-4-hydroxyglutamate transport (y001885)
   erythro-4-hydroxy-L-glutamic acid [cytoplasm] <=> erythro-4-hydroxy-L-glutamic acid [peroxisome]
   Note: Modeling reaction required for intercellular transport, gene unknown

392. L-glutamate 5-semialdehyde dehydratase (y001887)
   L-glutamic 5-semialdehyde <=> 1-pyrroline-5-carboxylate + H+ + H2O  (cytoplasm)
   Note: Identified by MENECO to produce biomass components

393. L-homoserine transport (y001895)
   L-homoserine [extracellular] <=> L-homoserine [cytoplasm]
   Note: Modeling reaction required for intercellular transport, gene unknown

394. L-isoleucine transport (y001898)
   L-isoleucine [mitochondrion] => L-isoleucine [cytoplasm]
   Note: Modeling reaction required for intercellular transport, gene unknown

395. L-sorbitol transport (y001908)
   L-glucitol [extracellular] <=> L-glucitol [cytoplasm]
   Note: Modeling reaction required for intercellular transport, gene unknown

396. L-sorbose transport (y001910)
   L-sorbose [extracellular] <=> L-sorbose [cytoplasm]
   Note: Modeling reaction required for intercellular transport, gene unknown

397. M(IP)2C transport (y001920)
   inositol phosphomannosylinositol phosphoceramide A (C24) [Golgi] <=> inositol phosphomannosylinositol phosphoceramide A (C24) [endoplasmic reticulum]
   Note: Modeling reaction required for intercellular transport, gene unknown

398. M(IP)2C transport (y001921)
   inositol phosphomannosylinositol phosphoceramide B (C24) [Golgi] <=> inositol phosphomannosylinositol phosphoceramide B (C24) [endoplasmic reticulum]
   Note: Modeling reaction required for intercellular transport, gene unknown

399. M(IP)2C transport (y001922)
   inositol phosphomannosylinositol phosphoceramide B' (C24) [Golgi] <=> inositol phosphomannosylinositol phosphoceramide B' (C24) [endoplasmic reticulum]
   Note: Modeling reaction required for intercellular transport, gene unknown

400. M(IP)2C transport (y001923)
   inositol phosphomannosylinositol phosphoceramide C (C24) [Golgi] <=> inositol phosphomannosylinositol phosphoceramide C (C24) [endoplasmic reticulum]
   Note: Modeling reaction required for intercellular transport, gene unknown

401. M(IP)2C transport (y001924)
   inositol phosphomannosylinositol phosphoceramide D (C24) [Golgi] <=> inositol phosphomannosylinositol phosphoceramide D (C24) [endoplasmic reticulum]
   Note: Modeling reaction required for intercellular transport, gene unknown

402. M(IP)2C transport (y001925)
   inositol phosphomannosylinositol phosphoceramide A (C26) [Golgi] <=> inositol phosphomannosylinositol phosphoceramide A (C26) [endoplasmic reticulum]
   Note: Modeling reaction required for intercellular transport, gene unknown

403. M(IP)2C transport (y001926)
   inositol phosphomannosylinositol phosphoceramide B (C26) [Golgi] <=> inositol phosphomannosylinositol phosphoceramide B (C26) [endoplasmic reticulum]
   Note: Modeling reaction required for intercellular transport, gene unknown